# Purine metabolism - Vibrio parahaemolyticus O1:Kuk FDA_R31
KEGG pathway vpf00230
Organism: Vibrio parahaemolyticus O1:Kuk FDA_R31 (Prokaryotes > Bacteria > other Gammaproteobacteria > Vibrio)
Projected from a reference pathway through KEGG orthologs, so not all of it need apply to this organism.
Class: Metabolism > Nucleotide metabolism

De novo purine biosynthesis, PRPP + glutamine => IMP (module M00048, complete in this genome)
1. 5-Phospho-alpha-D-ribose 1-diphosphate + L-Glutamine => 5-Phosphoribosylamine. 5-Phosphoribosylamine + Diphosphate + L-Glutamate <=> L-Glutamine + 5-Phospho-alpha-D-ribose 1-diphosphate + H2O (R01072, EC 2.4.2.14). Catalysed by amidophosphoribosyltransferase: M634_13325.
2. 5-Phosphoribosylamine => 5'-Phosphoribosylglycinamide. ATP + 5-Phosphoribosylamine + Glycine <=> ADP + Orthophosphate + 5'-Phosphoribosylglycinamide (R04144, EC 6.3.4.13). Catalysed by phosphoribosylamine---glycine ligase: M634_01015.
3. 5'-Phosphoribosylglycinamide => 5'-Phosphoribosyl-N-formylglycinamide. 10-Formyltetrahydrofolate + 5'-Phosphoribosylglycinamide <=> Tetrahydrofolate + 5'-Phosphoribosyl-N-formylglycinamide (R04325, EC 2.1.2.2). Catalysed by phosphoribosylglycinamide formyltransferase 1: purN (M634_13825). Alternatively: Formate + ATP + 5'-Phosphoribosylglycinamide <=> ADP + Orthophosphate + 5'-Phosphoribosyl-N-formylglycinamide (R06974, EC 6.3.1.21). Catalysed by phosphoribosylglycinamide formyltransferase 2: M634_08395.
4. 5'-Phosphoribosyl-N-formylglycinamide => 2-(Formamido)-N1-(5'-phosphoribosyl)acetamidine. ATP + 5'-Phosphoribosyl-N-formylglycinamide + L-Glutamine + H2O <=> ADP + Orthophosphate + 2-(Formamido)-N1-(5'-phosphoribosyl)acetamidine + L-Glutamate (R04463, EC 6.3.5.3). Catalysed by phosphoribosylformylglycinamidine synthase: M634_05245.
5. 2-(Formamido)-N1-(5'-phosphoribosyl)acetamidine => Aminoimidazole ribotide. ATP + 2-(Formamido)-N1-(5'-phosphoribosyl)acetamidine <=> ADP + Orthophosphate + Aminoimidazole ribotide (R04208, EC 6.3.3.1). Catalysed by phosphoribosylformylglycinamidine cyclo-ligase: M634_13820.
6. Aminoimidazole ribotide => 5-Carboxyamino-1-(5-phospho-D-ribosyl)imidazole. ATP + Aminoimidazole ribotide + HCO3- <=> ADP + Orthophosphate + 5-Carboxyamino-1-(5-phospho-D-ribosyl)imidazole (R07404, EC 6.3.4.18). Catalysed by 5-(carboxyamino)imidazole ribonucleotide synthase: M634_02095.
7. 5-Carboxyamino-1-(5-phospho-D-ribosyl)imidazole <=> 1-(5-Phospho-D-ribosyl)-5-amino-4-imidazolecarboxylate (R07405, EC 5.4.99.18). Catalysed by 5-(carboxyamino)imidazole ribonucleotide mutase: M634_02100.
8. 1-(5-Phospho-D-ribosyl)-5-amino-4-imidazolecarboxylate <=> 1-(5'-Phosphoribosyl)-5-amino-4-(N-succinocarboxamide)-imidazole. ATP + 1-(5-Phospho-D-ribosyl)-5-amino-4-imidazolecarboxylate + L-Aspartate <=> ADP + Orthophosphate + 1-(5'-Phosphoribosyl)-5-amino-4-(N-succinocarboxamide)-imidazole (R04591, EC 6.3.2.6). Catalysed by phosphoribosylaminoimidazole-succinocarboxamide synthase: M634_08215.
9. 1-(5'-Phosphoribosyl)-5-amino-4-(N-succinocarboxamide)-imidazole <=> 1-(5'-Phosphoribosyl)-5-amino-4-imidazolecarboxamide. 1-(5'-Phosphoribosyl)-5-amino-4-(N-succinocarboxamide)-imidazole <=> Fumarate + 1-(5'-Phosphoribosyl)-5-amino-4-imidazolecarboxamide (R04559, EC 4.3.2.2). Catalysed by adenylosuccinate lyase: M634_07560.
10. 1-(5'-Phosphoribosyl)-5-amino-4-imidazolecarboxamide => 1-(5'-Phosphoribosyl)-5-formamido-4-imidazolecarboxamide. 10-Formyltetrahydrofolate + 1-(5'-Phosphoribosyl)-5-amino-4-imidazolecarboxamide <=> Tetrahydrofolate + 1-(5'-Phosphoribosyl)-5-formamido-4-imidazolecarboxamide (R04560, EC 2.1.2.3). Catalysed by phosphoribosylaminoimidazolecarboxamide formyltransferase / IMP cyclohydrolase: purH (M634_01010).
11. 1-(5'-Phosphoribosyl)-5-formamido-4-imidazolecarboxamide <=> IMP. IMP + H2O <=> 1-(5'-Phosphoribosyl)-5-formamido-4-imidazolecarboxamide (R01127, EC 3.5.4.10). Catalysed by phosphoribosylaminoimidazolecarboxamide formyltransferase / IMP cyclohydrolase: purH.

Guanine ribonucleotide biosynthesis, IMP => GDP,GTP (module M00050, complete in this genome)
1. IMP => Xanthosine 5'-phosphate. IMP + NAD+ + H2O <=> Xanthosine 5'-phosphate + NADH + H+ (R01130, EC 1.1.1.205). Catalysed by IMP dehydrogenase: M634_04970.
2. Xanthosine 5'-phosphate => GMP. ATP + Xanthosine 5'-phosphate + Ammonia <=> AMP + Diphosphate + GMP (R01230, EC 6.3.5.2). Catalysed by GMP synthase (glutamine-hydrolysing): guaA (M634_04975). Alternatively: ATP + Xanthosine 5'-phosphate + L-Glutamine + H2O <=> AMP + Diphosphate + GMP + L-Glutamate (R01231, EC 6.3.5.2). Catalysed by GMP synthase (glutamine-hydrolysing): guaA.
3. GMP <=> GDP. ATP + GMP <=> ADP + GDP (R00332, EC 2.7.4.8). Catalysed by guanylate kinase: M634_02810.
4. GDP <=> GTP. ATP + GDP <=> ADP + GTP (R00330, EC 2.7.4.6). Catalysed by nucleoside-diphosphate kinase: ndk (M634_04915).

Adenine ribonucleotide biosynthesis, IMP => ADP,ATP (module M00049, complete in this genome)
1. IMP => N6-(1,2-Dicarboxyethyl)-AMP. GTP + IMP + L-Aspartate <=> GDP + Orthophosphate + N6-(1,2-Dicarboxyethyl)-AMP (R01135, EC 6.3.4.4). Catalysed by adenylosuccinate synthase: M634_00510, M634_20010.
2. N6-(1,2-Dicarboxyethyl)-AMP => AMP. N6-(1,2-Dicarboxyethyl)-AMP <=> Fumarate + AMP (R01083, EC 4.3.2.2). Catalysed by adenylosuccinate lyase: M634_07560.
3. AMP <=> ADP. ATP + AMP <=> 2 ADP (R00127, EC 2.7.4.3). Catalysed by adenylate kinase: adk (M634_06125).
4. ADP <=> ATP. ATP + NDP <=> ADP + Nucleoside triphosphate (R00331, EC 2.7.4.6). Catalysed by nucleoside-diphosphate kinase: ndk.

Deoxyribonucleotide biosynthesis, ADP/GDP/CDP/UDP => dATP/dGTP/dCTP/dUTP (module M00053, complete in this genome)
1. ADP => dADP. dADP + Thioredoxin disulfide + H2O <=> Thioredoxin + ADP (R02017, EC 1.17.4.1). Catalysed by ribonucleoside-diphosphate reductase alpha chain: M634_11880; ribonucleoside-diphosphate reductase beta chain: M634_11885.
2. dADP <=> dATP. ATP + dADP <=> ADP + dATP (R01137, EC 2.7.4.6). Catalysed by nucleoside-diphosphate kinase: ndk.
3. New starting compound: GDP => dGDP. dGDP + Thioredoxin disulfide + H2O <=> GDP + Thioredoxin (R02019, EC 1.17.4.1). Catalysed by ribonucleoside-diphosphate reductase alpha chain: M634_11880; ribonucleoside-diphosphate reductase beta chain: M634_11885.
4. dGDP <=> dGTP. ATP + dGDP <=> ADP + dGTP (R01857, EC 2.7.4.6). Catalysed by nucleoside-diphosphate kinase: ndk.
5. New starting compound: CDP => dCDP. dCDP + Thioredoxin disulfide + H2O <=> Thioredoxin + CDP (R02024, EC 1.17.4.1). Catalysed by ribonucleoside-diphosphate reductase alpha chain: M634_11880; ribonucleoside-diphosphate reductase beta chain: M634_11885.
6. dCDP => dCTP. ATP + dCDP <=> ADP + dCTP (R02326, EC 2.7.4.6). Catalysed by nucleoside-diphosphate kinase: ndk.
7. New starting compound: UDP => dUDP. dUDP + Thioredoxin disulfide + H2O <=> Thioredoxin + UDP (R02018, EC 1.17.4.1). Catalysed by ribonucleoside-diphosphate reductase alpha chain: M634_11880; ribonucleoside-diphosphate reductase beta chain: M634_11885.
8. dUDP => dUTP. ATP + dUDP <=> ADP + dUTP (R02331, EC 2.7.4.6). Catalysed by nucleoside-diphosphate kinase: ndk.

Adenine ribonucleotide degradation, AMP => Urate (module M00958, partly present)
1. AMP => IMP. Reaction R00181. No gene is listed for this step.
2. IMP => Inosine. IMP + H2O <=> Inosine + Orthophosphate (R01126, EC 3.1.3.5). Catalysed by 5'-nucleotidase: M634_22230; 5'/3'-nucleotidase: surE (M634_15205); 5'-nucleotidase / UDP-sugar diphosphatase: ushA (M634_05750), ushA (M634_07940).
3. From the substrate of step 1: AMP => Adenosine. AMP + H2O <=> Adenosine + Orthophosphate (R00183, EC 3.1.3.5). Catalysed by 5'-nucleotidase: M634_22230; 5'/3'-nucleotidase: surE; 5'-nucleotidase / UDP-sugar diphosphatase: ushA.
4. Adenosine => Inosine. Adenosine + H2O <=> Inosine + Ammonia (R01560, EC 3.5.4.4). Catalysed by adenosine deaminase: M634_02575; purine-nucleoside/S-methyl-5'-thioadenosine phosphorylase / adenosine deaminase: M634_04675.
5. Inosine <=> Hypoxanthine. Inosine + Orthophosphate <=> Hypoxanthine + alpha-D-Ribose 1-phosphate (R01863, EC 2.4.2.1). Catalysed by purine-nucleoside phosphorylase: deoD (M634_14540), deoD (M634_16840); purine-nucleoside/S-methyl-5'-thioadenosine phosphorylase / adenosine deaminase: M634_04675; purine/pyrimidine-nucleoside phosphorylase: M634_18445.
6. Hypoxanthine => Xanthine. Reaction R01768 or R01769. No gene is listed for this step.
7. Xanthine => Urate. Reaction R02103 or R02107. No gene is listed for this step.

Guanine ribonucleotide degradation, GMP => Urate (module M00959, partly present)
1. GMP => Guanosine. GMP + H2O <=> Guanosine + Orthophosphate (R01227, EC 3.1.3.5). Catalysed by 5'-nucleotidase: M634_22230; 5'/3'-nucleotidase: surE; 5'-nucleotidase / UDP-sugar diphosphatase: ushA.
2. Guanosine <=> Guanine. Guanosine + Orthophosphate <=> Guanine + alpha-D-Ribose 1-phosphate (R02147, EC 2.4.2.1). Catalysed by purine-nucleoside phosphorylase: deoD; purine-nucleoside/S-methyl-5'-thioadenosine phosphorylase / adenosine deaminase: M634_04675; purine/pyrimidine-nucleoside phosphorylase: M634_18445.
3. Guanine => Xanthine. Reaction R01676. No gene is listed for this step.
4. Xanthine => Urate. Reaction R02103 or R02107. No gene is listed for this step.

Further reactions
  D-Ribose 5-phosphate => 5-Phospho-alpha-D-ribose 1-diphosphate. ATP + D-Ribose 5-phosphate <=> AMP + 5-Phospho-alpha-D-ribose 1-diphosphate (R01049, EC 2.7.6.1). Catalysed by ribose-phosphate pyrophosphokinase: M634_05705.
  1-(5'-Phosphoribosyl)-5-amino-4-imidazolecarboxamide <=> 5-Amino-4-imidazolecarboxyamide. 1-(5'-Phosphoribosyl)-5-amino-4-imidazolecarboxamide + Diphosphate <=> 5-Amino-4-imidazolecarboxyamide + 5-Phospho-alpha-D-ribose 1-diphosphate (R04378, EC 2.4.2.7). Catalysed by adenine phosphoribosyltransferase: M634_13300.
  AMP => Adenine. AMP + H2O <=> Adenine + D-Ribose 5-phosphate (R00182, EC 3.2.2.4). Catalysed by pyrimidine/purine-5'-nucleotide nucleosidase: M634_05410.
  Adenine => Hypoxanthine. Adenine + H2O <=> Hypoxanthine + Ammonia (R01244, EC 3.5.4.2). Catalysed by adenine deaminase: M634_20200.
  Hypoxanthine => IMP. IMP + Diphosphate <=> Hypoxanthine + 5-Phospho-alpha-D-ribose 1-diphosphate (R01132, EC 2.4.2.8). Catalysed by hypoxanthine phosphoribosyltransferase: M634_14950.
  Adenine <=> Deoxyadenosine. Deoxyadenosine + Orthophosphate <=> Adenine + 2-Deoxy-D-ribose 1-phosphate (R02557, EC 2.4.2.1). Catalysed by purine-nucleoside phosphorylase: deoD.
  dAMP <=> dADP. ATP + dAMP <=> ADP + dADP (R01547, EC 2.7.4.3). Catalysed by adenylate kinase: adk.
  dAMP <=> Deoxyadenosine. dAMP + H2O <=> Deoxyadenosine + Orthophosphate (R02088, EC 3.1.3.5, 3.1.3.89). Catalysed by 5'-nucleotidase: M634_22230; 5'/3'-nucleotidase: surE; 5'-deoxynucleotidase: M634_06640; 5'-nucleotidase / UDP-sugar diphosphatase: ushA.
  Deoxyadenosine => Deoxyinosine. Deoxyadenosine + H2O <=> Deoxyinosine + Ammonia (R02556, EC 3.5.4.4). Catalysed by adenosine deaminase: M634_02575.
  Deoxyinosine <=> Hypoxanthine. Deoxyinosine + Orthophosphate <=> Hypoxanthine + 2-Deoxy-D-ribose 1-phosphate (R02748, EC 2.4.2.1). Catalysed by purine-nucleoside phosphorylase: deoD.
  AMP <=> Adenine. AMP + Diphosphate <=> Adenine + 5-Phospho-alpha-D-ribose 1-diphosphate (R00190, EC 2.4.2.7). Catalysed by adenine phosphoribosyltransferase: M634_13300.
  Inosine <=> IMP. ATP + Inosine <=> ADP + IMP (R01131, EC 2.7.1.73). Catalysed by inosine kinase: M634_07580, M634_22140.
  Adenosine <=> Adenine. Adenosine + Orthophosphate <=> Adenine + alpha-D-Ribose 1-phosphate (R01561, EC 2.4.2.1). Catalysed by purine-nucleoside phosphorylase: deoD; purine-nucleoside/S-methyl-5'-thioadenosine phosphorylase / adenosine deaminase: M634_04675; purine/pyrimidine-nucleoside phosphorylase: M634_18445.
  Xanthine => Xanthosine 5'-phosphate. Xanthosine 5'-phosphate + Diphosphate <=> Xanthine + 5-Phospho-alpha-D-ribose 1-diphosphate (R02142, EC 2.4.2.22, 2.4.2.8). Catalysed by hypoxanthine phosphoribosyltransferase: M634_14950; xanthine phosphoribosyltransferase: M634_05285.
  Xanthosine 5'-phosphate => Xanthosine. Xanthosine 5'-phosphate + H2O <=> Xanthosine + Orthophosphate (R02719, EC 3.1.3.5). Catalysed by 5'-nucleotidase: M634_22230; 5'/3'-nucleotidase: surE; 5'-nucleotidase / UDP-sugar diphosphatase: ushA.
  Xanthosine <=> Xanthine. Xanthosine + Orthophosphate <=> Xanthine + alpha-D-Ribose 1-phosphate (R02297, EC 2.4.2.1). Catalysed by purine-nucleoside phosphorylase: deoD; purine/pyrimidine-nucleoside phosphorylase: M634_18445.
  Urea => HCO3- + Ammonia. Urea + 2 H2O <=> HCO3- + 2 Ammonia (R13420, EC 3.5.1.5). Catalysed by urease subunit alpha: ureC (M634_24560); urease subunit beta: M634_24565; urease subunit gamma: ureA (M634_24570).
  P1,P4-Bis(5'-adenosyl)tetraphosphate => ADP. P1,P4-Bis(5'-adenosyl)tetraphosphate + H2O <=> 2 ADP (R00125, EC 3.6.1.41). Catalysed by bis(5'-nucleosyl)-tetraphosphatase (symmetrical): apaH (M634_03650).
  ATP => AMP. ATP + H2O <=> AMP + Diphosphate (R00087, EC 3.6.1.9). Catalysed by nucleoside triphosphate diphosphatase: mazG (M634_15245).
  ATP => 3',5'-Cyclic AMP. ATP <=> 3',5'-Cyclic AMP + Diphosphate (R00089, EC 4.6.1.1). Catalysed by adenylate cyclase, class 1: cyaA (M634_01455); adenylate cyclase, class 2: M634_10310.
  3',5'-Cyclic AMP => AMP. 3',5'-Cyclic AMP + H2O <=> AMP (R00191, EC 3.1.4.53). Catalysed by 3',5'-cyclic-AMP phosphodiesterase: M634_04055.
  ATP => dATP. ATP + Formate <=> dATP + CO2 + H2O (R11634, EC 1.1.98.6). Catalysed by ribonucleoside-triphosphate reductase (formate): M634_22650.
  GMP => IMP. IMP + Ammonia + NADP+ <=> GMP + NADPH + H+ (R01134, EC 1.7.1.7). Catalysed by GMP reductase: M634_20770.
  GMP <=> Guanosine. ATP + Guanosine <=> ADP + GMP (R01228, EC 2.7.1.73). Catalysed by inosine kinase: M634_07580, M634_22140.
  Guanine => GMP. GMP + Diphosphate <=> Guanine + 5-Phospho-alpha-D-ribose 1-diphosphate (R01229, EC 2.4.2.22, 2.4.2.8). Catalysed by hypoxanthine phosphoribosyltransferase: M634_14950; xanthine phosphoribosyltransferase: M634_05285.
  dGTP => dGMP. dGTP + H2O <=> dGMP + Diphosphate (R01855, EC 3.6.1.-). Catalysed by XTP/dITP diphosphohydrolase: M634_15520.
  dGMP <=> Deoxyguanosine. dGMP + H2O <=> Deoxyguanosine + Orthophosphate (R01968, EC 3.1.3.5, 3.1.3.89). Catalysed by 5'-nucleotidase: M634_22230; 5'/3'-nucleotidase: surE; 5'-deoxynucleotidase: M634_06640; 5'-nucleotidase / UDP-sugar diphosphatase: ushA.
  dGMP <=> dGDP. ATP + dGMP <=> ADP + dGDP (R02090, EC 2.7.4.8). Catalysed by guanylate kinase: M634_02810.
  N6-Succino-2-amino-2'-deoxyadenylate => dZMP. N6-Succino-2-amino-2'-deoxyadenylate <=> dZMP + Fumarate (R12851, EC 4.3.2.2). Catalysed by adenylosuccinate lyase: M634_07560.
  dZMP => dZDP. dZMP + ATP <=> dZDP + ADP (R12852, EC 2.7.4.8). Catalysed by guanylate kinase: M634_02810.
  dZDP => dZTP. dZDP + ATP <=> dZTP + ADP (R12853, EC 2.7.4.6). Catalysed by nucleoside-diphosphate kinase: ndk.
  Deoxyguanosine <=> Guanine. Deoxyguanosine + Orthophosphate <=> Guanine + 2-Deoxy-D-ribose 1-phosphate (R01969, EC 2.4.2.1). Catalysed by purine-nucleoside phosphorylase: deoD.
  dGTP => Deoxyguanosine. dGTP + H2O <=> Deoxyguanosine + Triphosphate (R01856, EC 3.1.5.1). Catalysed by dGTPase: M634_06635.
  GTP => GMP. GTP + H2O <=> GMP + Diphosphate (R00426, EC 3.6.1.9). Catalysed by nucleoside triphosphate diphosphatase: mazG.
  GTP => Guanosine 3'-diphosphate 5'-triphosphate. ATP + GTP <=> AMP + Guanosine 3'-diphosphate 5'-triphosphate (R00429, EC 2.7.6.5). Catalysed by GTP pyrophosphokinase: relA (M634_15250); GTP diphosphokinase / guanosine-3',5'-bis(diphosphate) 3'-diphosphatase: M634_02800.
  Guanosine 3'-diphosphate 5'-triphosphate <=> Guanosine 3',5'-bis(diphosphate). Guanosine 3'-diphosphate 5'-triphosphate + H2O <=> Guanosine 3',5'-bis(diphosphate) + Orthophosphate (R03409, EC 3.6.1.11, 3.6.1.40). Catalysed by exopolyphosphatase / guanosine-5'-triphosphate,3'-diphosphate pyrophosphatase: M634_01550, M634_04765.
  Guanosine 3',5'-bis(diphosphate) <=> GDP. Guanosine 3',5'-bis(diphosphate) + H2O <=> GDP + Diphosphate (R00336, EC 3.1.7.2). Catalysed by GTP diphosphokinase / guanosine-3',5'-bis(diphosphate) 3'-diphosphatase: M634_02800.
  GTP => 3',5'-Cyclic GMP. GTP <=> 3',5'-Cyclic GMP + Diphosphate (R00434, EC 4.6.1.1). Catalysed by adenylate cyclase, class 1: cyaA; adenylate cyclase, class 2: M634_10310.
  GTP => dGTP. GTP + Formate <=> dGTP + CO2 + H2O (R11633, EC 1.1.98.6). Catalysed by ribonucleoside-triphosphate reductase (formate): M634_22650.
  ITP => IDP. ITP + H2O <=> IDP + Orthophosphate (R00719, EC 3.6.1.73). Catalysed by inosine/xanthosine triphosphatase: yjjX (M634_04645).
  IDP <=> ITP. ATP + IDP <=> ADP + ITP (R00722, EC 2.7.4.6). Catalysed by nucleoside-diphosphate kinase: ndk.
  ITP => IMP. ITP + H2O <=> IMP + Diphosphate (R00720, EC 3.6.1.66). Catalysed by XTP/dITP diphosphohydrolase: M634_15520; nucleoside triphosphate diphosphatase: mazG.
  ADP-ribose => D-Ribose 5-phosphate. ADP-ribose + H2O <=> AMP + D-Ribose 5-phosphate (R01054, EC 3.6.1.13, 3.6.1.-). Catalysed by ADP-ribose diphosphatase: nudF (M634_04045), M634_22975, M634_19280; ADP compounds hydrolase: M634_02725.
  alpha-D-Ribose 1-phosphate <=> D-Ribose 5-phosphate (R01057, EC 5.4.2.2, 5.4.2.7). Catalysed by phosphoglucomutase: M634_06205; phosphopentomutase: M634_14545.
  XTP => Xanthosine 5'-phosphate. XTP + H2O <=> Xanthosine 5'-phosphate + Diphosphate (R02720, EC 3.6.1.66). Catalysed by XTP/dITP diphosphohydrolase: M634_15520.
  dIDP <=> dITP. ATP + dIDP <=> ADP + dITP (R03530, EC 2.7.4.6). Catalysed by nucleoside-diphosphate kinase: ndk.
  dITP => 2'-Deoxyinosine 5'-phosphate. dITP + H2O <=> 2'-Deoxyinosine 5'-phosphate + Diphosphate (R03531, EC 3.6.1.66). Catalysed by XTP/dITP diphosphohydrolase: M634_15520.
  2',3'-Cyclic AMP => 3'-AMP. 2',3'-Cyclic AMP + H2O <=> 3'-AMP (R03537, EC 3.1.4.16). Catalysed by 2',3'-cyclic-nucleotide 2'-phosphodiesterase / 3'-nucleotidase: cpdB (M634_03445).
  3'-AMP => Adenosine. 3'-AMP + H2O <=> Adenosine + Orthophosphate (R01562, EC 3.1.3.6). Catalysed by 2',3'-cyclic-nucleotide 2'-phosphodiesterase / 3'-nucleotidase: cpdB; 5'/3'-nucleotidase: surE.
  2',3'-Cyclic GMP => Guanosine 3'-phosphate. 2',3'-Cyclic GMP + H2O <=> Guanosine 3'-phosphate (R05135, EC 3.1.4.16). Catalysed by 2',3'-cyclic-nucleotide 2'-phosphodiesterase / 3'-nucleotidase: cpdB.
  Guanosine 3'-phosphate => Guanosine. Guanosine 3'-phosphate + H2O <=> Guanosine + Orthophosphate (R02148, EC 3.1.3.6). Catalysed by 2',3'-cyclic-nucleotide 2'-phosphodiesterase / 3'-nucleotidase: cpdB; 5'/3'-nucleotidase: surE.
  Sulfate => Adenylyl sulfate. ATP + Sulfate <=> Diphosphate + Adenylyl sulfate (R00529, EC 2.7.7.4). Catalysed by sulfate adenylyltransferase subunit 1: cysN (M634_03460); sulfate adenylyltransferase subunit 2: M634_03455.
  Adenylyl sulfate => 3'-Phosphoadenylyl sulfate. ATP + Adenylyl sulfate <=> ADP + 3'-Phosphoadenylyl sulfate (R00509, EC 2.7.1.25). Catalysed by adenylylsulfate kinase: M634_03470.

Modules complete in this genome
  De novo purine biosynthesis, PRPP + glutamine => IMP (M00048)
  Adenine ribonucleotide biosynthesis, IMP => ADP,ATP (M00049)
  Guanine ribonucleotide biosynthesis, IMP => GDP,GTP (M00050)
  Deoxyribonucleotide biosynthesis, ADP/GDP/CDP/UDP => dATP/dGTP/dCTP/dUTP (M00053)
  PRPP biosynthesis, ribose-5P => PRPP (M00005)
